Organism: Homo sapiens
Category: Metabolic

Description:
A triglyceride (TG, triacylglycerol, TAG, or triacylglyceride) is an ester derived from glycerol and three fatty acids. Triglycerides are the main constituents of body fat in humans and other animals, as well as vegetable fat. They are also present in the blood to enable the bidirectional transference of adipose fat and blood glucose from the liver, and are a major component of human skin oils. (Wikipedia) De novo biosynthesis of triglycerides is also known as the phosphatidic acid pathway, and it is mainly associated with the liver and adipose tissue. All membrane-localized enzymes are coloured dark green in the image. First, dihydroxyacetone phosphate (or glycerone phosphate) from glycolysis is used by the cytosolic enzyme glycerol-3-phosphate dehydrogenase [NAD(+)] to synthesize sn-glycerol 3-phosphate. Second, the mitochondrial outer membrane enzyme glycerol-3-phosphate acyltransferase esterifies an acyl-group to the sn-1 position of sn-glycerol 3-phosphate to form 1-acyl-sn-glycerol 3-phosphate (lysophosphatidic acid or LPA). The next three steps are localized to the endoplasmic reticulum membrane. The enzyme 1-acyl-sn-glycerol-3-phosphate acyltransferase converts LPA into phosphatidic acid (1,2-diacyl-sn-glycerol 3-phosphate) by esterifying an acyl-group to the sn-2 position of the glycerol backbone. Next, magnesium-dependent phosphatidate phosphatase catalyzes the conversion of phosphatidic acid into diacylglycerol. Last, the enzyme diacylglycerol O-acyltransferase synthesizes triacylglycerol from diacylglycerol and a fatty acyl-CoA.

Proteins:
Glycerol-3-phosphate acyltransferase 1, mitochondrial (GPAM, Q9HCL2); Glycerol-3-phosphate dehydrogenase [NAD(+)], cytoplasmic (GPD1, P21695); 1-acyl-sn-glycerol-3-phosphate acyltransferase alpha (AGPAT1, Q99943); Diacylglycerol O-acyltransferase 1 (DGAT1, O75907); Phosphatidate phosphatase LPIN1 (LPIN1, Q14693)

Metabolites:
Coenzyme A; DG(16:1(9Z)/18:2(9Z,12Z)/0:0); Dihydroxyacetone phosphate; Glycerol 3-phosphate; Hydrogen Ion; LPA(16:1(9Z)/0:0); Linoleoyl-CoA; NAD; NADH; PA(16:1(9Z)/18:2(9Z,12Z)); Palmitoleyl-CoA; Phosphate; TG(16:1(9Z)/18:2(9Z,12Z)/18:3(9Z,12Z,15Z)); Water; alpha-Linolenoyl-CoA

Reactions:
1. NADH + Dihydroxyacetone phosphate + Hydrogen Ion => NAD + Glycerol 3-phosphate; catalyst: Glycerol-3-phosphate dehydrogenase [NAD(+)], cytoplasmic (GPD1)
2. Palmitoleyl-CoA + Glycerol 3-phosphate => Coenzyme A + LPA(16:1(9Z)/0:0); catalyst: Glycerol-3-phosphate acyltransferase 1, mitochondrial (GPAM)
3. Linoleoyl-CoA + LPA(16:1(9Z)/0:0) => Coenzyme A + PA(16:1(9Z)/18:2(9Z,12Z)); catalyst: 1-acyl-sn-glycerol-3-phosphate acyltransferase alpha (AGPAT1)
4. PA(16:1(9Z)/18:2(9Z,12Z)) + Water => DG(16:1(9Z)/18:2(9Z,12Z)/0:0) + Phosphate; catalyst: Phosphatidate phosphatase LPIN1 (LPIN1)
5. alpha-Linolenoyl-CoA + DG(16:1(9Z)/18:2(9Z,12Z)/0:0) => Coenzyme A + TG(16:1(9Z)/18:2(9Z,12Z)/18:3(9Z,12Z,15Z)); catalyst: Diacylglycerol O-acyltransferase 1 (DGAT1)

Linked pathways:
Glycolysis via Dihydroxyacetone phosphate

References:
PMID 18238778, PMID 21873652, PMID 16214399, PMID 8944226, PMID 24549054, PMID 7772607, PMID 14702039, PMID 17974005

Pathway: De Novo Triacylglycerol Biosynthesis TG(16:1(9Z)/18:2(9Z,12Z)/18:3(9Z,12Z,15Z)) (SMP0021451, PW022326)